A KEGG organism pathway
Organism: Bacillus anthracis Ames (Prokaryotes > Bacteria > Bacilli > Bacillus)
The steps and any description are KEGG's general ones. This genome's genes are matched to them by orthology.

## Reaction sequence 1 (genes listed for only part of it)
1) CO2 + D-Ribulose 1,5-bisphosphate => 3-Phospho-D-glycerate. Reaction R00024. No gene is listed for this step.
2) 3-Phospho-D-glycerate => 3-Phospho-D-glyceroyl phosphate. ATP + 3-Phospho-D-glycerate <=> ADP + 3-Phospho-D-glyceroyl phosphate (R01512, EC 2.7.2.3). Catalysed by phosphoglycerate kinase: pgk (BA_5367).
3) 3-Phospho-D-glyceroyl phosphate => D-Glyceraldehyde 3-phosphate. D-Glyceraldehyde 3-phosphate + Orthophosphate + NAD+ <=> 3-Phospho-D-glyceroyl phosphate + NADH + H+ (R01061, EC 1.2.1.12, 1.2.1.59). Catalysed by glyceraldehyde 3-phosphate dehydrogenase (phosphorylating): gap2 (BA_5369); glyceraldehyde-3-phosphate dehydrogenase (NAD(P)+) (phosphorylating): gap1 (BA_4827). Alternatively: D-Glyceraldehyde 3-phosphate + Orthophosphate + NADP+ <=> 3-Phospho-D-glyceroyl phosphate + NADPH + H+ (R01063, EC 1.2.1.59). Catalysed by glyceraldehyde-3-phosphate dehydrogenase (NAD(P)+) (phosphorylating): gap1.
4) D-Glyceraldehyde 3-phosphate <=> Glycerone phosphate (R01015, EC 5.3.1.1). Catalysed by triosephosphate isomerase (TIM): tpi (BA_5366).
5) D-Glyceraldehyde 3-phosphate + Glycerone phosphate => D-Fructose 1,6-bisphosphate. D-Fructose 1,6-bisphosphate <=> Glycerone phosphate + D-Glyceraldehyde 3-phosphate (R01068, EC 4.1.2.13). Catalysed by fructose-bisphosphate aldolase, class II: fba1 (BA_2516), fba2 (BA_5580).
6) D-Fructose 1,6-bisphosphate => D-Fructose 6-phosphate. D-Fructose 1,6-bisphosphate + H2O <=> D-Fructose 6-phosphate + Orthophosphate (R00762, EC 3.1.3.11). Catalysed by fructose-1,6-bisphosphatase II: fbp1 (BA_5195), fbp2 (BA_5576).
7) D-Fructose 6-phosphate + D-Glyceraldehyde 3-phosphate <=> D-Erythrose 4-phosphate + D-Xylulose 5-phosphate (R01067, EC 2.2.1.1). Catalysed by transketolase: tkt1 (BA_3432), tkt2 (BA_3744).
8) D-Erythrose 4-phosphate + Glycerone phosphate => Sedoheptulose 1,7-bisphosphate. Sedoheptulose 1,7-bisphosphate <=> Glycerone phosphate + D-Erythrose 4-phosphate (R01829, EC 4.1.2.13). Catalysed by fructose-bisphosphate aldolase, class II: fba1, fba2.
9) From the product of step 7: D-Erythrose 4-phosphate + D-Fructose 6-phosphate => Sedoheptulose 7-phosphate + D-Glyceraldehyde 3-phosphate. Sedoheptulose 7-phosphate + D-Glyceraldehyde 3-phosphate <=> D-Erythrose 4-phosphate + D-Fructose 6-phosphate (R08575, EC 2.2.1.2). Catalysed by transaldolase: BA_0670, BA_3430.
10) From the product of step 8: Sedoheptulose 1,7-bisphosphate => Sedoheptulose 7-phosphate. Reaction R01845. No gene is listed for this step.
11) Sedoheptulose 7-phosphate + D-Glyceraldehyde 3-phosphate <=> D-Ribose 5-phosphate + D-Xylulose 5-phosphate (R01641, EC 2.2.1.1). Catalysed by transketolase: tkt1, tkt2.
12) D-Ribose 5-phosphate <=> D-Ribulose 5-phosphate (R01056, EC 5.3.1.6). Catalysed by ribose 5-phosphate isomerase A: rpiA (BA_2791); ribose 5-phosphate isomerase B: BA_5560.
13) From the product of step 11: D-Xylulose 5-phosphate => D-Ribulose 5-phosphate. D-Ribulose 5-phosphate <=> D-Xylulose 5-phosphate (R01529, EC 5.1.3.1). Catalysed by ribulose-phosphate 3-epimerase: rpe (BA_3998).
14) D-Ribulose 5-phosphate => D-Ribulose 1,5-bisphosphate. Reaction R01523. No gene is listed for this step.

## Further reactions
  Oxaloacetate => (S)-Malate. (S)-Malate + NAD+ <=> Oxaloacetate + NADH + H+ (R00342, EC 1.1.1.37). Catalysed by malate dehydrogenase: mdh (BA_4837).
  Oxaloacetate => Phosphoenolpyruvate. ATP + Oxaloacetate <=> ADP + Phosphoenolpyruvate + CO2 (R00341, EC 4.1.1.49). Catalysed by phosphoenolpyruvate carboxykinase (ATP): pckA (BA_5019).

This pathway is Carbon fixation in photosynthetic organisms - Bacillus anthracis Ames.
KEGG pathway ban00710
Class: Metabolism > Energy metabolism
